Path2Models BMID000000140499: One carbon pool by folate
Organism: Bacillus cereus (strain AH820)
28 reactions and 25 genes.
The model assigns no subsystems; reactions are grouped by the KEGG pathway of their KEGG reaction, so a group may be only a fragment of its pathway. Arrows are two-way because the pipeline did not curate directions.

1. 5,10-Methylenetetrahydrofolate:dUMP C-methyltransferase, EC 2.1.1.45
   (6R)-5,10-methylenetetrahydrofolate + dUMP <-> dTMP + dihydrofolate(2-)  (intracellular)
   Genes: BCAH820_2263 or MetaCyc_GHSL_2276_MONOMER
   KEGG R02101

2. 5,6,7,8-tetrahydrofolate:NAD+ oxidoreductase, EC 1.5.1.3
   H(+) + NADH(2-) + dihydrofolate(2-) <-> (6S)-5,6,7,8-tetrahydrofolate + NAD(+)  (intracellular)
   Genes: BCAH820_2264
   KEGG R00936

3. dihydrofolate:NAD+ oxidoreductase, EC 1.5.1.3
   H(+) + NADH(2-) + folate <-> dihydrofolate(2-) + NAD(+)  (intracellular)
   Genes: BCAH820_2264
   KEGG R02235

4. 5,6,7,8-tetrahydrofolate:NADP+ oxidoreductase, EC 1.5.1.3
   H(+) + dihydrofolate(2-) + NADPH <-> NADP(+) + (6S)-5,6,7,8-tetrahydrofolate  (intracellular)
   Genes: BCAH820_2264 or MetaCyc_GHSL_716_MONOMER or MetaCyc_GHSL_2277_MONOMER
   KEGG R00939

5. dihydrofolate:NADP+ oxidoreductase, EC 1.5.1.3
   H(+) + NADPH + folate <-> dihydrofolate(2-) + NADP(+)  (intracellular)
   Genes: BCAH820_2264
   KEGG R02236

6. 5,10-methylenetetrahydrofolate:NADP+ oxidoreductase, EC 1.5.1.5
   (6R)-5,10-methylenetetrahydrofolate + NADP(+) <-> (6R)-5,10-methenyltetrahydrofolate + NADPH  (intracellular)
   Genes: BCAH820_4201 or MetaCyc_GHSL_4214_MONOMER
   KEGG R01220

7. R04326, EC 2.1.2.2
   H2O + N(1)-(5-phospho-D-ribosyl)glycinamide(1-) + (6R)-5,10-methenyltetrahydrofolate <-> 2 H(+) + N(2)-formyl-N(1)-(5-phospho-D-ribosyl)glycinamide(2-) + (6S)-5,6,7,8-tetrahydrofolate  (intracellular)
   Genes: BCAH820_0329
   KEGG R04326

8. 10-Formyltetrahydrofolate:5'-phosphoribosylglycinamide formyltransferase, EC 2.1.2.2
   H(+) + N(2)-formyl-N(1)-(5-phospho-D-ribosyl)glycinamide(2-) + (6S)-5,6,7,8-tetrahydrofolate <-> 10-formyltetrahydrofolate(2-) + N(1)-(5-phospho-D-ribosyl)glycinamide(1-)  (intracellular)
   Genes: BCAH820_0329 or BCAH820_0330 or BCAH820_2141 or MetaCyc_GHSL_339_MONOMER
   KEGG R04325

9. 10-Formyltetrahydrofolate:5'-phosphoribosyl-5-amino-4-imidazolecarboxamide formyltransferase, EC 2.1.2.3
   10-formyltetrahydrofolate(2-) + 5-amino-1-(5-phospho-D-ribosyl)imidazole-4-carboxamide(2-) <-> 5-formamido-1-(5-phospho-D-ribosyl)imidazole-4-carboxamide(2-) + (6S)-5,6,7,8-tetrahydrofolate  (intracellular)
   Genes: BCAH820_0330 or BCAH820_0329 or BCAH820_2141 or MetaCyc_GHSL_340_MONOMER
   KEGG R04560

10. 5,10-Methylenetetrahydrofolate:glycine hydroxymethyltransferase, EC 2.1.2.1
   (6R)-5,10-methylenetetrahydrofolate + H2O + glycine <-> L-serine + (6S)-5,6,7,8-tetrahydrofolate  (intracellular)
   Genes: BCAH820_5407 or BCAH820_4247 or MetaCyc_GHSL_5422_MONOMER
   KEGG R00945

11. S-aminomethyldihydrolipoylprotein:(6S)-tetrahydrofolate aminomethyltransferase (ammonia-forming), EC 2.1.2.10
   NH4(+) + dihydrolipoylprotein + (6R)-5,10-methylenetetrahydrofolate <-> (6S)-5,6,7,8-tetrahydrofolate + S(8)-aminomethyldihydrolipoylprotein  (intracellular)
   Genes: BCAH820_4247 or BCAH820_5407
   KEGG R04125

12. 5-Methyltetrahydrofolate:L-homocysteine S-methyltransferase, EC 2.1.1.13, 2.1.1.14
   L-methionine zwitterion + (6S)-5,6,7,8-tetrahydrofolate <-> homocysteine zwitterion + 5-methyltetrahydrofolate(2-)  (intracellular)
   Genes: BCAH820_4274 or BCAH820_4021 or BCAH820_4275 or MetaCyc_GHSL_4287_MONOMER
   KEGG R00946

13. 5-methyltetrahydrofolate:ferredoxin oxidoreductase, EC 1.5.7.1
   2 H(+) + 2 reduced ferredoxin + (6R)-5,10-methylenetetrahydrofolate <-> 2 oxidized ferredoxin + 5-methyltetrahydrofolate(2-)  (intracellular)
   Genes: MetaCyc_GHSL_4288_MONOMER
   KEGG R01217

14. 5-methyltetrahydrofolate:NAD+ oxidoreductase, EC 1.5.1.20
   H(+) + NADH(2-) + (6R)-5,10-methylenetetrahydrofolate <-> 5-methyltetrahydrofolate(2-) + NAD(+)  (intracellular)
   Genes: MetaCyc_GHSL_4288_MONOMER
   KEGG R07168

15. Trimethylsulfonium:tetrahydrofolate N-methyltransferase, EC 2.1.1.19
   H(+) + 5-methyltetrahydrofolate(2-) + dimethyl sulfide <-> trimethylsulfonium + (6S)-5,6,7,8-tetrahydrofolate  (intracellular)
   KEGG R02573

16. 10-Formyltetrahydrofolate:L-methionyl-tRNA N-formyltransferase, EC 2.1.2.9
   (6S)-5,6,7,8-tetrahydrofolate + N-formylmethionyl-tRNA(fMet) <-> 10-formyltetrahydrofolate(2-) + Met-tRNA(Met)  (intracellular)
   Genes: BCAH820_3880
   KEGG R03940

17. 5,10-Methenyltetrahydrofolate 5-hydrolase (decyclizing), EC 3.5.4.9, 6.3.4.3
   H2O + (6R)-5,10-methenyltetrahydrofolate <-> H(+) + 10-formyltetrahydrofolate(2-)  (intracellular)
   Genes: BCAH820_4201 or MetaCyc_GHSL_4214_MONOMER
   KEGG R01655

18. Formate:tetrahydrofolate ligase (ADP-forming), EC 3.5.4.9, 6.3.4.3
   ATP + formate + (6S)-5,6,7,8-tetrahydrofolate <-> 10-formyltetrahydrofolate(2-) + ADP + phosphate  (intracellular)
   Genes: BCAH820_2141 or BCAH820_0329 or BCAH820_0330 or MetaCyc_GHSL_2154_MONOMER
   KEGG R00943

19. 10-Formyltetrahydrofolate amidohydrolase, EC 3.5.1.10
   H2O + 10-formyltetrahydrofolate(2-) <-> H(+) + formate + (6S)-5,6,7,8-tetrahydrofolate  (intracellular)
   KEGG R00944

20. 5,6,7,8-tetrahydrofolate:NAD+ oxidoreductase, EC 1.5.1.3
   2 H(+) + 2 NADH(2-) + folate <-> (6S)-5,6,7,8-tetrahydrofolate + 2 NAD(+)  (intracellular)
   Genes: BCAH820_2264
   KEGG R00937

21. 5,10-methylenetetrahydrofolate:NAD+ oxidoreductase, EC 1.5.1.15, 1.5.1.5
   (6R)-5,10-methylenetetrahydrofolate + NAD(+) <-> NADH(2-) + (6R)-5,10-methenyltetrahydrofolate  (intracellular)
   Genes: BCAH820_4201 or MetaCyc_GHSL_4214_MONOMER
   KEGG R01218

22. 5-Formyltetrahydrofolate cyclo-ligase (ADP-forming), EC 6.3.3.2
   H(+) + ATP + 5-Formyltetrahydrofolate <-> H(+) + (6R)-5,10-methenyltetrahydrofolate + ADP + phosphate  (intracellular)
   Genes: BCAH820_4285
   KEGG R02301

23. S-Aminomethyldihydrolipoylprotein:(6S)-tetrahydrofolate aminomethyltransferase (ammonia-forming), EC 2.1.2.10
   H2O + (6R)-5,10-methenyltetrahydrofolate <-> H(+) + 5-Formyltetrahydrofolate  (intracellular)
   Genes: BCAH820_4247
   KEGG R02300

24. 5-Formiminotetrahydrofolate ammonia-lyase (cyclizing), EC 4.3.1.4
   2 H(+) + 5-formimidoyltetrahydrofolate(2-) <-> NH4(+) + (6R)-5,10-methenyltetrahydrofolate  (intracellular)
   KEGG R02302

25. 5,6,7,8-tetrahydrofolate:NADP+ oxidoreductase, EC 1.5.1.3
   2 H(+) + 2 NADPH + folate <-> 2 NADP(+) + (6S)-5,6,7,8-tetrahydrofolate  (intracellular)
   Genes: BCAH820_2264
   KEGG R00940

26. 5-Formiminotetrahydrofolate:L-glutamate N-formiminotransferase, EC 2.1.2.5, 4.3.1.4
   L-glutamate + 5-formimidoyltetrahydrofolate(2-) <-> N-formimidoyl-L-glutamate(1-) + (6S)-5,6,7,8-tetrahydrofolate  (intracellular)
   Genes: BCAH820_3659
   KEGG R02287

27. 5,10-Methylenetetrahydrofolate:D-alanine 2-hydroxymethyltransferase, EC 2.1.2.7
   D-alanine zwitterion + (6R)-5,10-methylenetetrahydrofolate + H2O <-> 2-methylserine zwitterion + (6S)-5,6,7,8-tetrahydrofolate  (intracellular)
   Genes: BCAH820_4247 or BCAH820_5407
   KEGG R01225

28. 5-Formiminotetrahydrofolate:glycine N-formiminotransferase, EC 2.1.2.4
   glycine + 5-formimidoyltetrahydrofolate(2-) <-> N-formimidoylglycine zwitterion + (6S)-5,6,7,8-tetrahydrofolate  (intracellular)
   Genes: MetaCyc_GHSL_5043_MONOMER
   KEGG R02729

Genes: BCAH820_0329, BCAH820_0330, BCAH820_2141, MetaCyc_GHSL_339_MONOMER, MetaCyc_GHSL_340_MONOMER, BCAH820_2263, MetaCyc_GHSL_2276_MONOMER, BCAH820_5407, BCAH820_4247, MetaCyc_GHSL_5422_MONOMER, BCAH820_4274, BCAH820_4021, BCAH820_4275, MetaCyc_GHSL_4287_MONOMER, BCAH820_2264, MetaCyc_GHSL_716_MONOMER, MetaCyc_GHSL_2277_MONOMER, BCAH820_4201, MetaCyc_GHSL_4214_MONOMER, BCAH820_4285, BCAH820_3880, MetaCyc_GHSL_2154_MONOMER, BCAH820_3659, MetaCyc_GHSL_4288_MONOMER, MetaCyc_GHSL_5043_MONOMER